Arginine and proline metabolism in Ruminococcaceae bacterium UBA1417
Subsystem of 1952283.0 (lanl/friendlyNets), a genome-scale metabolic model of Ruminococcaceae bacterium UBA1417. It holds 16 reactions and 18 genes.
The model file names no subsystems; reactions are grouped by the subsystem or pathway that their identifiers have in BiGG, VMH, KEGG or MetaCyc, so a group may be only a fragment of its pathway.

reaction | equation | compartment | EC | gene rule | PMID
rxn01637_c0: N2-Acetyl-L-ornithine:2-oxoglutarate aminotransferase | 2-Oxoglutarate + N-Acetylornithine <-> 2-Acetamido-5-oxopentanoate + L-Glutamate | cytosol | 2.6.1.11 | MCX7658060.1 | -
rxn00192_c0: Acetyl-CoA:L-glutamate N-acetyltransferase | Acetyl-CoA + L-Glutamate -> N-Acetyl-L-glutamate + CoA + H+ | cytosol | 2.3.1.1 | MCX7658058.1 or MCX7658819.1 or MCX7657103.1 | -
rxn01636_c0: N2-Acetyl-L-ornithine:L-glutamate N-acetyltransferase | N-Acetylornithine + L-Glutamate <-> Ornithine + N-Acetyl-L-glutamate | cytosol | 2.3.1.35 | MCX7658058.1 or MCX7658819.1 | -
rxn00469_c0: N2-Acetyl-L-ornithine amidohydrolase | H2O + N-Acetylornithine <-> Acetate + Ornithine | cytosol | 3.5.1.14, 3.5.1.16 | MCX7658443.1 or MCX7658906.1 or MCX7658382.1 | -
rxn15972_c0: N-acetyl-L-citrulline amidohydrolase | N-Acetyl-L-citrulline + H2O <-> Acetate + Citrulline | cytosol | 3.5.1.16 | MCX7658443.1 or MCX7658906.1 or MCX7658382.1 | -
rxn01019_c0: Carbamoyl-phosphate:L-ornithine carbamoyltransferase | Ornithine + Carbamoylphosphate -> Phosphate + H+ + Citrulline | cytosol | 2.1.3.3 | MCX7658061.1 | -
rxn01917_c0: ATP:N-acetyl-L-glutamate 5-phosphotransferase | ATP + N-Acetyl-L-glutamate <-> n-acetylglutamyl-phosphate + ADP | cytosol | 2.7.2.8 | MCX7658059.1 | -
rxn02465_c0: N-acetyl-L-glutamate-5-semialdehyde:NADP+ 5-oxidoreductase (phosphrylating) | NADPH + H+ + n-acetylglutamyl-phosphate -> NADP + Phosphate + 2-Acetamido-5-oxopentanoate | cytosol | 1.2.1.38 | MCX7658820.1 or MCX7658799.1 | -
rxn00405_c0: L-arginine carboxy-lyase (agmatine-forming) | L-Arginine + H+ -> Agmatine + CO2 | cytosol | 4.1.1.19 | MCX7657701.1 | -
rxn01029_c0: Agmatine iminohydrolase | H2O + Agmatine -> NH3 + N-Carbamoylputrescine | cytosol | 3.5.3.12 | MCX7658197.1 or MCX7658044.1 | -
rxn00853_c0: N-Carbamoylputrescine amidohydrolase | N-Carbamoylputrescine + H2O + 2 H+ -> CO2 + NH3 + Putrescine | cytosol | 3.5.1.53 | MCX7658045.1 | -
rxn15947_c0: carboxyspermidine:NADP+ oxidoreductase | NADPH + H+ + Putrescine + L-Aspartate4-semialdehyde <-> H2O + NADP + (2S)-2-amino-5-[(3-aminopropyl)amino]pentanoate | cytosol | 1.5.1.-, 1.5.1.43 | MCX7658359.1 | -
rxn15949_c0: carboxyspermidine carboxy-lyase (spermidine-forming) | (2S)-2-amino-5-[(3-aminopropyl)amino]pentanoate + H+ -> CO2 + Spermidine | cytosol | 4.1.1.-, 4.1.1.96 | MCX7658360.1 | -
rxn00931_c0: L-Proline:NADP+ 5-oxidoreductase | NADP + L-Proline <-> 1-Pyrroline-5-carboxylate + NADPH + 2 H+ | cytosol | 1.5.1.2 | MCX7658056.1 | -
rxn00929_c0: L-Proline:NAD+ 5-oxidoreductase | NAD + L-Proline <-> NADH + 2 H+ + 1-Pyrroline-5-carboxylate | cytosol | 1.5.1.2 | MCX7658056.1 | -
rxn02374_c0: L-glutamate 5-semialdehyde dehydratase (spontaneous) | L-Glutamate5-semialdehyde -> H2O + H+ + 1-Pyrroline-5-carboxylate | cytosol | - | - | -

Genes: MCX7658058.1, MCX7658819.1, MCX7657103.1, MCX7658060.1, MCX7657701.1, MCX7658059.1, MCX7658056.1, MCX7658443.1, MCX7658906.1, MCX7658382.1, MCX7658045.1, MCX7658820.1, MCX7658799.1, MCX7658197.1, MCX7658044.1, MCX7658061.1, MCX7658360.1, MCX7658359.1